One subsystem of KBase model GCF_000018105.1, a genome-scale metabolic model of Acaryochloris marina MBIC11017: 17 reactions and 19 genes.
The model file names no subsystems; reactions are grouped by the subsystem or pathway that their identifiers have in BiGG, VMH, KEGG or MetaCyc, so a group may be only a fragment of its pathway.

- ATP + Shikimate ⇌ ADP + H+ + 3-phosphoshikimate in the cytosol. ATP:shikimate 3-phosphotransferase (EC 2.7.1.71), encoded by AM1_RS21120.
- Phosphoenolpyruvate + 3-phosphoshikimate ⇌ Phosphate + 5-O--1-Carboxyvinyl-3-phosphoshikimate in the cytosol. Phosphoenolpyruvate:3-phosphoshikimate 5-O-(1-carboxyvinyl)-transferase (EC 2.5.1.19), encoded by AM1_RS10370.
- 5-O--1-Carboxyvinyl-3-phosphoshikimate → Phosphate + Chorismate in the cytosol. 5-O-(1-Carboxyvinyl)-3-phosphoshikimate phosphate-lyase (chorismate-forming) (EC 4.2.3.5), encoded by AM1_RS05065.
- L-Glutamine + Chorismate → Pyruvate + L-Glutamate + H+ + Anthranilate in the cytosol. Chorismate pyruvate-lyase (amino-accepting) (EC 4.1.3.27), encoded by AM1_RS29835 and AM1_RS23290 and AM1_RS06375.
- Anthranilate + PRPP → PPi + H+ + N-5-phosphoribosyl-anthranilate in the cytosol. N-(5-Phospho-D-ribosyl)anthranilate:pyrophosphate phosphoribosyl-transferase (EC 2.4.2.18), encoded by AM1_RS13295.
- N-5-phosphoribosyl-anthranilate ⇌ 1-(2-carboxyphenylamino)-1-deoxyribulose 5-phosphate in the cytosol. N-(5-Phospho-beta-D-ribosyl)anthranilate ketol-isomerase (EC 5.3.1.24), encoded by AM1_RS07305.
- H+ + 1-(2-carboxyphenylamino)-1-deoxyribulose 5-phosphate → H2O + CO2 + Indoleglycerol phosphate in the cytosol. 1-(2-Carboxyphenylamino)-1-deoxy-D-ribulose-5-phosphate carboxy-lyase(cyclizing) (EC 4.1.1.48), encoded by AM1_RS19745.
- Indoleglycerol phosphate ⇌ Glyceraldehyde3-phosphate + indol in the cytosol. (1S,2R)-1-C-(indol-3-yl)glycerol 3-phosphate D-glyceraldehyde-3-phosphate-lyase (EC 4.1.2.8, 4.2.1.20), encoded by AM1_RS05990 and AM1_RS21790.
- L-Serine + indol → H2O + L-Tryptophan in the cytosol. L-serine hydro-lyase (adding indole; L-tryptophan-forming) (EC 4.2.1.122, 4.2.1.20), encoded by AM1_RS05990 and AM1_RS21790.
- Chorismate → Prephenate in the cytosol. Chorismate pyruvatemutase (EC 5.4.99.5), encoded by AM1_RS00065 and AM1_RS28830.
- H+ + Prephenate → H2O + CO2 + Phenylpyruvate in the cytosol. prephenate hydro-lyase (decarboxylating; phenylpyruvate-forming) (EC 4.2.1.51, 4.2.1.91), encoded by AM1_RS08220.
- NAD + Prephenate → NADH + CO2 + p-hydroxyphenylpyruvate in the cytosol. Prephenate:NAD+ oxidoreductase(decarboxylating) (EC 1.3.1.12), no gene assigned.
- NH3 + Chorismate → H2O + Pyruvate + H+ + Anthranilate in the cytosol. chorismate pyruvate-lyase (amino-accepting; anthranilate-forming) (EC 4.1.3.27), encoded by AM1_RS23290 and AM1_RS29835 and AM1_RS06375.
- NADP + Shikimate ⇌ NADPH + H+ + 3-Dehydroshikimate in the cytosol. Shikimate:NADP+ 3-oxidoreductase (EC 1.1.1.25, 1.1.1.282), encoded by AM1_RS14350.
- H2O + Phosphoenolpyruvate + D-Erythrose4-phosphate → Phosphate + DAHP in the cytosol. Phosphoenolpyruvate:D-erythrose-4-phosphate C-(1-carboxyvinyl)transferase (phosphate hydrolysing, 2-carboxy-2-oxoethyl-forming) (EC 2.5.1.54, 4.1.2.15), encoded by AM1_RS24555 and AM1_RS06170.
- DAHP → Phosphate + 5-Dehydroquinate in the cytosol. 2-Dehydro-3-deoxy-D-arabino-heptonate 7-phosphate phosphate-lyase (cyclyzing) (EC 4.2.3.4), encoded by AM1_RS24320.
- 5-Dehydroquinate → H2O + 3-Dehydroshikimate in the cytosol. 3-Dehydroquinate hydro-lyase (EC 4.2.1.10), encoded by AM1_RS08675.

Subsystem: Phenylalanine, tyrosine and tryptophan biosynthesis